Murein Recycling in an organism or community that the file does not name
Subsystem of SRR9220556.asm1 (Gibbons-Lab/2021_microbiome_course_data), a genome-scale metabolic model of an organism or community that the file does not name. It holds 38 reactions and 46 genes.
The model file names no subsystems; reactions are grouped by the subsystem or pathway that their identifiers have in BiGG, VMH, KEGG or MetaCyc, so a group may be only a fragment of its pathway.

1. D-alanine-D-alanine dipeptidase (ALAALAD), EC 3.4.13.22
   D-Alanyl-D-alanine + H2O => 2 D-Alanine  (cytosol)
   Genes: k141_156_12 or k141_92_12

2. Murein D,D-endopeptidase (murein3px4p) (periplasm) (MDDEP2pp)
   H2O + Two disacharide linked murein units, tripeptide crosslinked tetrapeptide (A2pm->D-ala) (middle of chain) => Two linked disacharide tetrapeptide and tripeptide murein units (uncrosslinked, middle of chain)  (periplasm)
   Genes: k141_106_208 or k141_129_143 or k141_139_127 or k141_139_80 or k141_156_18 or k141_178_41 or k141_86_76

3. Murein lytic transglycosylase (murein4p3p) (periplasm) (MLTGY2pp)
   Two linked disacharide tetrapeptide and tripeptide murein units (uncrosslinked, middle of chain) => N-Acetyl-D-glucosamine(anhydrous)N-Acetylmuramyl-tripeptide + N-Acetyl-D-glucosamine(anhydrous)N-Acetylmuramyl-tetrapeptide  (periplasm)
   Genes: k141_144_6 or k141_153_17 or k141_159_85 or k141_183_5 or k141_186_47 or k141_34_145 or k141_68_155 or k141_68_42

4. N-Acetyl-D-glucosamine(anhydrous)N-Acetylmuramyl-tripeptide amidase (periplasm) (AGM3PApp)
   N-Acetyl-D-glucosamine(anhydrous)N-Acetylmuramyl-tripeptide + H2O => L-alanine-D-glutamate-meso-2,6-diaminoheptanedioate + N-Acetyl-D-glucosamine(anhydrous)N-Acetylmuramic acid  (periplasm)
   Genes: k141_33_30 or k141_68_156 or k141_81_33 or k141_86_161

5. Tripeptide (LalaDgluMdap) transport via ABC system (periplasm) (3PEPTabcpp)
   L-alanine-D-glutamate-meso-2,6-diaminoheptanedioate [periplasm] + ATP [cytosol] + H2O [cytosol] => L-alanine-D-glutamate-meso-2,6-diaminoheptanedioate [cytosol] + ADP [cytosol] + H+ [cytosol] + Phosphate [cytosol]
   Genes: k141_139_129 or k141_139_130 or k141_139_131 or k141_139_132 or (k141_139_129 and k141_139_130 and k141_139_131 and k141_139_132) or (k141_122_19 and k141_159_27 and k141_159_28 and k141_159_29 and k141_159_30) or (k141_159_27 and k141_159_28 and k141_159_29 and k141_159_30 and k141_159_31)

6. L-alanyl-gamma-D-glutamyl-meso-diaminopimelate hydrolase (LADGMDH)
   L-alanine-D-glutamate-meso-2,6-diaminoheptanedioate + H2O => Meso-2,6-Diaminoheptanedioate + L-alanine-D-glutamate  (cytosol)
   Genes: k141_122_23

7. L-alanyl-gamma-glutamate epimerase (ALAGLUE), EC 5.1.1.20
   L-alanine-D-glutamate <=> L-alanine-L-glutamate  (cytosol)
   Genes: k141_122_24

8. L-alanyl-gamma-L-glutamate peptidase (LALGP), EC 3.4.13.18
   L-alanine-L-glutamate + H2O => L-Alanine + L-Glutamate  (cytosol)
   Genes: k141_33_92 or k141_5_101 or k141_81_121

9. UDP-N-acetylmuramate:L-alanyl-gamma-D-glutamyl-meso-diaminopimelate ligase (UM3PL)
   L-alanine-D-glutamate-meso-2,6-diaminoheptanedioate + ATP + UDP-N-acetylmuramate => ADP + H+ + Phosphate + UDP-N-acetylmuramoyl-L-alanyl-D-gamma-glutamyl-meso-2,6-diaminopimelate  (cytosol)
   Genes: k141_81_95

10. GlcNAc-anhMurNAc transport in via proton symport (periplasm) (AGMt2pp)
   N-Acetyl-D-glucosamine(anhydrous)N-Acetylmuramic acid [periplasm] + H+ [periplasm] => N-Acetyl-D-glucosamine(anhydrous)N-Acetylmuramic acid [cytosol] + H+ [cytosol]
   Genes: k141_146_66

11. N-Acetyl-D-glucosamine(anhydrous)N-Acetylmuramyl beta -1,4-N-acetylglucosaminidase (AGMH)
   N-Acetyl-D-glucosamine(anhydrous)N-Acetylmuramic acid + H2O => N-Acetyl-D-glucosamine + 1,6-anhydrous-N-Acetylmuramate  (cytosol)
   Genes: k141_146_101 or k141_186_57

12. N-acetylglucosamine kinase (ACGAMK), EC 2.7.1.59
   N-Acetyl-D-glucosamine + ATP => N-Acetyl-D-glucosamine 6-phosphate + ADP + H+  (cytosol)
   Genes: k141_186_69

13. 1,6-anhydrous-N-Acetylmuramate kinase (ANHMK)
   1,6-anhydrous-N-Acetylmuramate + ATP + H2O => N-acetylmuramate 6-phosphate + ADP + H+  (cytosol)
   Genes: k141_129_128

14. GlcNAc-anhMurNAc tripeptide transport in via proton symport (periplasm) (AGM3Pt2pp)
   N-Acetyl-D-glucosamine(anhydrous)N-Acetylmuramyl-tripeptide [periplasm] + H+ [periplasm] => N-Acetyl-D-glucosamine(anhydrous)N-Acetylmuramyl-tripeptide [cytosol] + H+ [cytosol]
   Genes: k141_146_66

15. N-Acetyl-D-glucosamine(anhydrous)N-Acetylmuramyl-tripeptide amidase (AGM3PA)
   N-Acetyl-D-glucosamine(anhydrous)N-Acetylmuramyl-tripeptide + H2O => L-alanine-D-glutamate-meso-2,6-diaminoheptanedioate + N-Acetyl-D-glucosamine(anhydrous)N-Acetylmuramic acid  (cytosol)
   Genes: k141_34_31 or k141_68_156

16. N-Acetyl-D-glucosamine(anhydrous)N-Acetylmuramyl-tripeptide beta -1,4-N-acetylglucosaminidase (AGM3PH)
   N-Acetyl-D-glucosamine(anhydrous)N-Acetylmuramyl-tripeptide + H2O => N-Acetyl-D-glucosamine + 1,6-anhydrous-N-Acetylmuramyl-tripeptide  (cytosol)
   Genes: k141_146_101 or k141_186_57

17. Anhydrous-N-Acetylmuramyl-tripeptide amidase (AM3PA)
   1,6-anhydrous-N-Acetylmuramyl-tripeptide + H2O => L-alanine-D-glutamate-meso-2,6-diaminoheptanedioate + 1,6-anhydrous-N-Acetylmuramate  (cytosol)
   Genes: k141_34_31 or k141_68_156

18. N-Acetyl-D-glucosamine(anhydrous)N-Acetylmuramyl-tetrapeptide amidase (periplasm) (AGM4PApp)
   N-Acetyl-D-glucosamine(anhydrous)N-Acetylmuramyl-tetrapeptide + H2O => L-alanine-D-glutamate-meso-2,6-diaminoheptanedioate-D-alanine + N-Acetyl-D-glucosamine(anhydrous)N-Acetylmuramic acid  (periplasm)
   Genes: k141_33_30 or k141_68_156 or k141_81_33 or k141_86_161

19. Tetrapeptide L,D-carboxypeptidase (periplasm) (4PCPpp)
   L-alanine-D-glutamate-meso-2,6-diaminoheptanedioate-D-alanine + H2O => L-alanine-D-glutamate-meso-2,6-diaminoheptanedioate + D-Alanine  (periplasm)
   Genes: k141_139_127

20. Tetrapeptide (LalaDgluMdapDala) transport via ABC system (periplasm) (4PEPTabcpp)
   L-alanine-D-glutamate-meso-2,6-diaminoheptanedioate-D-alanine [periplasm] + ATP [cytosol] + H2O [cytosol] => L-alanine-D-glutamate-meso-2,6-diaminoheptanedioate-D-alanine [cytosol] + ADP [cytosol] + H+ [cytosol] + Phosphate [cytosol]
   Genes: k141_139_129 or k141_139_130 or k141_139_131 or k141_139_132 or (k141_139_129 and k141_139_130 and k141_139_131 and k141_139_132) or (k141_159_27 and k141_159_28 and k141_159_29 and k141_159_30) or (k141_159_27 and k141_159_28 and k141_159_29 and k141_159_30 and k141_159_31)

21. Tetrapeptide L,D-carboxypeptidase (4PCP)
   L-alanine-D-glutamate-meso-2,6-diaminoheptanedioate-D-alanine + H2O => L-alanine-D-glutamate-meso-2,6-diaminoheptanedioate + D-Alanine  (cytosol)
   Genes: k141_159_86

22. UDP-N-acetylmuramate:L-alanyl-gamma-D-glutamyl-meso-diaminopimelate-D-alanine ligase (UM4PL)
   L-alanine-D-glutamate-meso-2,6-diaminoheptanedioate-D-alanine + ATP + UDP-N-acetylmuramate => ADP + H+ + Phosphate + UDP-N-acetylmuramoyl-L-alanyl-D-gamma-glutamyl-meso-2,6-diaminopimelate-D-alanine  (cytosol)
   Genes: k141_81_95

23. UDP-N-acetylmuramoyl-L-alanyl-D-gamma-glutamyl-meso-2,6-diaminopimelate-D-alanine L,D-carboxypeptidase (UM4PCP)
   H2O + UDP-N-acetylmuramoyl-L-alanyl-D-gamma-glutamyl-meso-2,6-diaminopimelate-D-alanine => D-Alanine + UDP-N-acetylmuramoyl-L-alanyl-D-gamma-glutamyl-meso-2,6-diaminopimelate  (cytosol)
   Genes: k141_159_86

24. N-Acetyl-D-glucosamine(anhydrous)N-Acetylmuramyl-tetrapeptide L,D-carboxypeptidase (periplasmic) (AGM4PCPpp)
   N-Acetyl-D-glucosamine(anhydrous)N-Acetylmuramyl-tetrapeptide + H2O => D-Alanine + N-Acetyl-D-glucosamine(anhydrous)N-Acetylmuramyl-tripeptide  (periplasm)
   Genes: k141_139_127

25. GlcNAc-anhMurNAc tetrapeptide transport in via proton symport (periplasm) (AGM4Pt2pp)
   N-Acetyl-D-glucosamine(anhydrous)N-Acetylmuramyl-tetrapeptide [periplasm] + H+ [periplasm] => N-Acetyl-D-glucosamine(anhydrous)N-Acetylmuramyl-tetrapeptide [cytosol] + H+ [cytosol]
   Genes: k141_146_66

26. N-Acetyl-D-glucosamine(anhydrous)N-Acetylmuramyl-tetrapeptide amidase (AGM4PA)
   N-Acetyl-D-glucosamine(anhydrous)N-Acetylmuramyl-tetrapeptide + H2O => L-alanine-D-glutamate-meso-2,6-diaminoheptanedioate-D-alanine + N-Acetyl-D-glucosamine(anhydrous)N-Acetylmuramic acid  (cytosol)
   Genes: k141_34_31 or k141_68_156

27. N-Acetyl-D-glucosamine(anhydrous)N-Acetylmuramyl-tetrapeptide L,D-carboxypeptidase (AGM4PCP)
   N-Acetyl-D-glucosamine(anhydrous)N-Acetylmuramyl-tetrapeptide + H2O => D-Alanine + N-Acetyl-D-glucosamine(anhydrous)N-Acetylmuramyl-tripeptide  (cytosol)
   Genes: k141_159_86

28. N-Acetyl-D-glucosamine(anhydrous)N-Acetylmuramyl-tetrapeptide beta -1,4-N-acetylglucosaminidase (AGM4PH)
   N-Acetyl-D-glucosamine(anhydrous)N-Acetylmuramyl-tetrapeptide + H2O => N-Acetyl-D-glucosamine + 1,6-anhydrous-N-Acetylmuramyl-tetrapeptide  (cytosol)
   Genes: k141_146_101 or k141_186_57

29. Anhydrous-N-Acetylmuramyl-tetrapeptide amidase (AM4PA)
   1,6-anhydrous-N-Acetylmuramyl-tetrapeptide + H2O => L-alanine-D-glutamate-meso-2,6-diaminoheptanedioate-D-alanine + 1,6-anhydrous-N-Acetylmuramate  (cytosol)
   Genes: k141_34_31 or k141_68_156

30. Anhydrous-N-Acetylmuramyl-tetrapeptide L,D-carboxypeptidase (AM4PCP)
   1,6-anhydrous-N-Acetylmuramyl-tetrapeptide + H2O => D-Alanine + 1,6-anhydrous-N-Acetylmuramyl-tripeptide  (cytosol)
   Genes: k141_159_86

31. Murein D,D-endopeptidase (murein5px4p) (periplasm) (MDDEP3pp)
   H2O + Two disacharide linked murein units, pentapeptide crosslinked tetrapeptide (A2pm->D-ala) (middle of chain) => Two linked disacharide pentapeptide and tetrapeptide murein units (uncrosslinked, middle of chain)  (periplasm)
   Genes: k141_106_208 or k141_129_143 or k141_139_127 or k141_139_80 or k141_156_18 or k141_178_41 or k141_86_76

32. Murein D,D-endopeptidase (murein4px4px4p) (periplasm) (MDDEP4pp)
   H2O + Three disacharide linked murein units (tetrapeptide crosslinked tetrapeptide (A2pm->D-ala) & tetrapeptide corsslinked tetrapeptide (A2pm->D-ala)) (middle of chain) => Three disacharide linked murein units (tetrapeptide crosslinked tetrapeptide (A2pm->D-ala), one uncrosslinked tetrapaptide) (middle of chain)  (periplasm)
   Genes: k141_106_208 or k141_129_143 or k141_139_127 or k141_139_80 or k141_156_18 or k141_178_41 or k141_86_76

33. Murein lytic transglycosylase (murein4px4p4p) (periplasm) (MLTGY4pp)
   Three disacharide linked murein units (tetrapeptide crosslinked tetrapeptide (A2pm->D-ala), one uncrosslinked tetrapaptide) (middle of chain) => N-Acetyl-D-glucosamine(anhydrous)N-Acetylmuramyl-tetrapeptide + Two disacharide linked murein units, tetrapeptide corsslinked tetrapeptide (A2pm->D-ala) (middle of chain)  (periplasm)
   Genes: k141_144_6 or k141_153_17 or k141_159_85 or k141_183_5 or k141_186_47 or k141_34_145 or k141_68_155 or k141_68_42

34. Murein D,D-endopeptidase (murein4px4p) (periplasm) (MDDEP1pp)
   H2O + Two disacharide linked murein units, tetrapeptide corsslinked tetrapeptide (A2pm->D-ala) (middle of chain) => Two linked disacharide tetrapeptide murein units (uncrosslinked, middle of chain)  (periplasm)
   Genes: k141_106_208 or k141_129_143 or k141_139_127 or k141_139_80 or k141_156_18 or k141_178_41 or k141_86_76

35. Murein lytic transglycosylase (murein4p4p) (periplasm) (MLTGY1pp)
   Two linked disacharide tetrapeptide murein units (uncrosslinked, middle of chain) => 2 N-Acetyl-D-glucosamine(anhydrous)N-Acetylmuramyl-tetrapeptide  (periplasm)
   Genes: k141_144_6 or k141_153_17 or k141_159_85 or k141_183_5 or k141_186_47 or k141_34_145 or k141_68_155 or k141_68_42

36. Murein L,D-endopeptidase (murein3px3p) (periplasm) (MLDEP1pp)
   H2O + Two disacharide linked murein units, tripeptide crosslinked tripeptide (A2pm->A2pm) (middle of chain) => Two linked disacharide tripeptide murein units (uncrosslinked, middle of chain)  (periplasm)
   Genes: k141_178_134 or k141_178_41 or k141_86_213 or k141_86_76

37. Murein lytic transglycosylase (murein3p3p) (periplasm) (MLTGY3pp)
   Two linked disacharide tripeptide murein units (uncrosslinked, middle of chain) => 2 N-Acetyl-D-glucosamine(anhydrous)N-Acetylmuramyl-tripeptide  (periplasm)
   Genes: k141_144_6 or k141_153_17 or k141_159_85 or k141_183_5 or k141_186_47 or k141_34_145 or k141_68_155 or k141_68_42

38. Murein L,D-endopeptidase (murein5px3p) (periplasm) (MLDEP2pp)
   H2O + Two disacharide linked murein units, pentapeptide corsslinked tripeptide (A2pm->A2pm) (middle of chain) => Two linked disacharide pentapeptide and tripeptide murein units (uncrosslinked, middle of chain)  (periplasm)
   Genes: k141_178_134 or k141_178_41 or k141_86_213 or k141_86_76

Genes: k141_139_129, k141_139_130, k141_139_131, k141_139_132, k141_122_19, k141_159_27, k141_159_28, k141_159_29, k141_159_30, k141_159_31, k141_159_86, k141_139_127, k141_186_69, k141_34_31, k141_68_156, k141_33_30, k141_81_33, k141_86_161, k141_146_101, k141_186_57, k141_146_66, k141_156_12, k141_92_12, k141_122_24, k141_129_128, k141_122_23, k141_33_92, k141_5_101, k141_81_121, k141_106_208, k141_129_143, k141_139_80, k141_156_18, k141_178_41, k141_86_76, k141_178_134, k141_86_213, k141_144_6, k141_153_17, k141_159_85, k141_183_5, k141_186_47, k141_34_145, k141_68_155, k141_68_42, k141_81_95